Pentose phosphate pathway in Limosilactobacillus mucosae
Subsystem of Lactobacillus_mucosae (ChildrenGutMicrobialGEMs), a genome-scale metabolic model of Limosilactobacillus mucosae. It holds 16 reactions.

1. 2-Deoxy-D-ribose 1-phosphate 1,5-phosphomutase (rxn01986), EC 5.4.2.7
   deoxyribose-1-phosphate <-> deoxyribose-5-phosphate  (cyrosol)

2. Deoxyribokinase (rxn01987), EC 2.7.1.15
   ADP + deoxyribose-5-phosphate <-> ATP + Thyminose  (cyrosol)

3. 2-Deoxy-D-ribose-5-phosphate acetaldehyde-lyase (rxn00784), EC 4.1.2.4
   deoxyribose-5-phosphate <-> Acetaldehyde + Glyceraldehyde3-phosphate  (cyrosol)

4. Sedoheptulose-7-phosphate:D-glyceraldehyde-3-phosphate (rxn01200), EC 2.2.1.1
   Sedoheptulose7-phosphate + Glyceraldehyde3-phosphate <-> D-Xylulose5-phosphate + ribose-5-phosphate  (cyrosol)

5. ATP:D-ribose 5-phosphotransferase (rxn00772), EC 2.7.1.15
   ATP + D-Ribose <-> ADP + ribose-5-phosphate  (cyrosol)

6. ATP:D-ribose-5-phosphate pyrophosphotransferase (rxn00770), EC 2.7.6.1
   ATP + ribose-5-phosphate <-> AMP + PRPP  (cyrosol)

7. D-Ribose-5-phosphate ketol-isomerase (rxn00777), EC 5.3.1.6
   ribose-5-phosphate <-> D-Ribulose5-phosphate  (cyrosol)

8. D-Ribulose-5-phosphate 3-epimerase (rxn01116), EC 5.1.3.1
   D-Ribulose5-phosphate <-> D-Xylulose5-phosphate  (cyrosol)

9. D-Xylulose 5-phosphate D-glyceraldehyde-3-phosphate-lyase (rxn01187), EC 4.1.2.22
   H+ + D-Xylulose5-phosphate + Phosphate -> Acetylphosphate + H2O + Glyceraldehyde3-phosphate  (cyrosol)

10. Sedoheptulose-7-phosphate:D-glyceraldehyde-3-phosphate (rxn01333), EC 2.2.1.2
   Sedoheptulose7-phosphate + Glyceraldehyde3-phosphate <-> D-fructose-6-phosphate + D-Erythrose4-phosphate  (cyrosol)

11. D-Ribose 1,5-phosphomutase (rxn00778), EC 5.4.2.2
   Ribose 1-phosphate <-> ribose-5-phosphate  (cyrosol)

12. beta-D-Glucose-6-phosphate:NADP+ 1-oxoreductase (rxn01975), EC 1.1.1.49
   NADP + beta-D-Glucose 6-phosphate <-> H+ + NADPH + 6-phospho-D-glucono-1-5-lactone  (cyrosol)

13. 6-Phospho-D-glucono-1,5-lactone lactonohydrolase (rxn01476), EC 3.1.1.31
   H2O + 6-phospho-D-glucono-1-5-lactone -> H+ + 6-Phospho-D-gluconate  (cyrosol)

14. 6-Phospho-D-gluconate:NADP+ 2-oxidoreductase (decarboxylating) (rxn01115), EC 1.1.1.44
   NADP + 6-Phospho-D-gluconate -> CO2 + NADPH + D-Ribulose5-phosphate  (cyrosol)

15. ATP:D-Gluconate 6-phosphotransferase (rxn01275), EC 2.7.1.12
   ATP + GLCN <-> ADP + 6-Phospho-D-gluconate  (cyrosol)

16. ATP:2-dehydro-3-deoxy-D-gluconate 6-phosphotransferase (rxn01123), EC 2.7.1.45
   ATP + 2-keto-3-deoxygluconate <-> ADP + 2-Keto-3-deoxy-6-phosphogluconate  (cyrosol)